Vitamin B6 metabolism in Bifidobacterium scardovii (metagenomic species pangenome msp_0469c)
Subsystem of Gut microbiome atlas model msp_0469c, a genome-scale metabolic model of Bifidobacterium scardovii (metagenomic species pangenome msp_0469c). It holds 6 reactions.
The model file names no subsystems; reactions are grouped by the subsystem or pathway that their identifiers have in BiGG, VMH, KEGG or MetaCyc, so a group may be only a fragment of its pathway.

1. ATP:pyridoxal 5'-phosphotransferase, EC 2.7.1.35
   ATP + Pyridoxal -> ADP + Pyridoxal phosphate  (cytosol)

2. Pyridoxine:NADP+ 4-oxidoreductase, EC 1.1.1.65
   NADPH + H+ + Pyridoxal -> NADP + Pyridoxol  (cytosol)

3. O-Phospho-4-hydroxy-L-threonine:2-oxoglutarate aminotransferase, EC 2.6.1.52
   2-Oxoglutarate + 4-(Phosphonooxy)-threonine <-> L-Glutamate + 2-Oxo-3-hydroxy-4-phosphobutanoate  (cytosol)

4. O-Phospho-4-hydroxy-L-threonine phospho-lyase (adding water), EC 4.2.3.1
   H2O + 4-(Phosphonooxy)-threonine -> Phosphate + H+ + 4-Hydroxy-L-threonine  (cytosol)

5. NAD-dependent threonine 4-phosphate dehydrogenase, EC 1.1.1.262
   NAD + 4-(Phosphonooxy)-threonine <-> NADH + H+ + 2-Amino-3-oxo-4-phosphonooxybutyrate  (cytosol)

6. rxn05116
   H+ + 2-Amino-3-oxo-4-phosphonooxybutyrate -> CO2 + 3-Amino-2-oxopropyl phosphate  (cytosol)